Oscillatoria-nigro-viridis (paromita98/RECONSTRUCTION-OF-GENOME-SCALE-METABOLIC-MODEL): chlorobactene biosynthesis
Organism: an organism or community that the file does not name
5 reactions and 1 gene.

reaction | equation | compartment | EC | gene rule | PMID
carotenoid beta-end group lyase (decyclizing) | Lycopene -> gamma-Carotene | cytosol | 5.5.1.19 | NC_019729_1_6836892_6838985 | -
carotenoid beta-end group lyase (decyclizing) | gamma-Carotene -> beta-Carotene | cytosol | 5.5.1.19 | NC_019729_1_6836892_6838985 | -
carotenoid beta-end group lyase (decyclizing) | delta-Carotene -> alpha-Carotene | cytosol | 5.5.1.19 | NC_019729_1_6836892_6838985 | -
carotenoid beta-end group lyase (decyclizing) | Neurosporene -> beta-Zeacarotene | cytosol | 5.5.1.19 | NC_019729_1_6836892_6838985 | -
carotenoid beta-end group lyase (decyclizing) | beta-Zeacarotene -> 7,8-Dihydro-beta-carotene | cytosol | 5.5.1.19 | NC_019729_1_6836892_6838985 | -